SRR9206008.asm1 (Gibbons-Lab/2021_microbiome_course_data): Alternate Carbon Metabolism
Organism: an organism or community that the file does not name
121 reactions and 103 genes.
The model file names no subsystems; reactions are grouped by the subsystem or pathway that their identifiers have in BiGG, VMH, KEGG or MetaCyc, so a group may be only a fragment of its pathway.

reaction | equation | compartment | EC | gene rule | PMID
13PPDH2: 1,3-propanediol dehydrogenase | 3-Hydroxypropanal + H+ + Nicotinamide adenine dinucleotide phosphate - reduced <-> 1,3-Propanediol + Nicotinamide adenine dinucleotide phosphate | cytosol | - | k141_34_82 | -
2DGLCNRx: 2-dehydro-D-gluconate reductase (NADH) | 2-Dehydro-D-gluconate + H+ + Nicotinamide adenine dinucleotide - reduced -> D-Gluconate + Nicotinamide adenine dinucleotide | cytosol | - | k141_29_51 | -
5DKGR: 5-keto-D-gluconate 5-reductase | D-Gluconate + Nicotinamide adenine dinucleotide <-> 5-Dehydro-D-gluconate + H+ + Nicotinamide adenine dinucleotide - reduced | cytosol | - | k141_1_6 | -
5DGLCNR: 5-dehydro-D-gluconate reductase | 5-Dehydro-D-gluconate + H+ + Nicotinamide adenine dinucleotide phosphate - reduced -> D-Gluconate + Nicotinamide adenine dinucleotide phosphate | cytosol | 1.1.1.69 | k141_1_6 | -
GNK: Gluconokinase | ATP + D-Gluconate -> 6-Phospho-D-gluconate + ADP + H+ | cytosol | 2.7.1.12 | k141_11_2 | -
IDOND: L-idonate 5-dehydrogenase | 5-Dehydro-D-gluconate + H+ + Nicotinamide adenine dinucleotide - reduced <-> L-Idonate + Nicotinamide adenine dinucleotide | cytosol | 1.1.1.264, 1.1.1.366 | - | -
2DGLCNRy: 2-dehydro-D-gluconate reductase (NADPH) | 2-Dehydro-D-gluconate + H+ + Nicotinamide adenine dinucleotide phosphate - reduced -> D-Gluconate + Nicotinamide adenine dinucleotide phosphate | cytosol | 1.1.1.215 | k141_29_51 | -
AAMYL: Alpha-amylase | 1,4-alpha-D-glucan -> Maltohexaose | cytosol | - | k141_49_287 | -
AMALT4: Amylomaltase (maltohexaose) | Maltose + Maltohexaose -> D-Glucose + Maltoheptaose | cytosol | 2.4.1.25 | k141_53_360 | -
XYLI2: Xylose isomerase | D-Glucose <-> D-Fructose | cytosol | 5.3.1.5 | k141_34_390 | -
HEX7: Hexokinase (D-fructose:ATP) | ATP + D-Fructose -> ADP + D-Fructose 6-phosphate + H+ | cytosol | 2.7.1.1, 2.7.1.4 | k141_16_3 or k141_34_199 or k141_49_414 or k141_68_193 | -
F6PP: D-fructose 6-phosphate phosphatase | D-Fructose 6-phosphate + H2O -> D-Fructose + Phosphate | cytosol | - | k141_11_36 or k141_29_140 | -
MAN6PI: Mannose-6-phosphate isomerase | D-Mannose 6-phosphate <-> D-Fructose 6-phosphate | cytosol | 5.3.1.8 | k141_49_62 or k141_53_205 or k141_68_93 | -
MLTG5: Maltodextrin glucosidase (maltoheptaose) | H2O + Maltoheptaose -> D-Glucose + Maltohexaose | cytosol | 3.2.1.20 | k141_48_77 or k141_49_287 | -
MLTG4: Maltodextrin glucosidase (maltohexaose) | H2O + Maltohexaose -> D-Glucose + Maltopentaose | cytosol | 3.2.1.20 | k141_48_77 or k141_49_287 | -
AMALT3: Amylomaltase (maltopentaose) | Maltose + Maltopentaose -> D-Glucose + Maltohexaose | cytosol | 2.4.1.25 | k141_53_360 | -
MLTP2: Maltodextrin phosphorylase (maltohexaose) | Maltohexaose + Phosphate <-> D-Glucose 1-phosphate + Maltopentaose | cytosol | 2.4.1.1 | k141_34_9 | -
MLTP1: Maltodextrin phosphorylase (maltopentaose) | Maltopentaose + Phosphate <-> D-Glucose 1-phosphate + Maltotetraose | cytosol | 2.4.1.1 | k141_34_9 | -
MLTP3: Maltodextrin phosphorylase (maltoheptaose) | Maltoheptaose + Phosphate <-> D-Glucose 1-phosphate + Maltohexaose | cytosol | 2.4.1.1 | k141_34_9 | -
PGMT: Phosphoglucomutase | D-Glucose 1-phosphate <-> D-Glucose 6-phosphate | cytosol | 5.4.2.2, 5.4.2.5, 5.4.2.8 | k141_29_32 or k141_33_195 or k141_45_326 or k141_53_345 or k141_53_406 | -
UGLT: UDPglucose--hexose-1-phosphate uridylyltransferase | Alpha-D-Galactose 1-phosphate + UDPglucose <-> D-Glucose 1-phosphate + UDPgalactose | cytosol | 2.7.7.12 | - | -
UDPG4E: UDPglucose 4-epimerase | UDPglucose <-> UDPgalactose | cytosol | 5.1.3.2 | k141_33_148 or k141_34_142 or k141_41_88 or k141_49_93 or k141_73_159 | -
AMALT2: Amylomaltase (maltotetraose) | Maltose + Maltotetraose -> D-Glucose + Maltopentaose | cytosol | 2.4.1.25 | k141_53_360 | -
MLTG3: Maltodextrin glucosidase (maltopentaose) | H2O + Maltopentaose -> D-Glucose + Maltotetraose | cytosol | 3.2.1.20, 3.2.1.74 | k141_48_77 or k141_49_287 | -
MLTG2: Maltodextrin glucosidase (maltotetraose) | H2O + Maltotetraose -> D-Glucose + Maltotriose | cytosol | - | k141_48_77 or k141_49_287 | -
AMALT1: Amylomaltase (maltotriose) | Maltose + Maltotriose -> D-Glucose + Maltotetraose | cytosol | 2.4.1.25 | k141_53_360 | -
MLTG1: Maltodextrin glucosidase (maltotriose) | H2O + Maltotriose -> D-Glucose + Maltose | cytosol | 3.2.1.20 | k141_48_77 or k141_49_287 | -
MTI: Maltose trehalose isomerase | Trehalose <-> Maltose | cytosol | 5.4.99.16 | k141_49_339 | -
AAMYLpp: Alpha-amylase (periplasm) | 1,4-alpha-D-glucan -> Maltohexaose | periplasm | - | k141_49_373 | -
ACM6PH: N-acetylmuramate 6-phosphate hydrolase | N-acetylmuramate 6-phosphate + H2O -> N-Acetyl-D-glucosamine 6-phosphate + D-Lactate | cytosol | 4.2.1.126 | k141_45_208 | -
AGDC: N-acetylglucosamine-6-phosphate deacetylase | N-Acetyl-D-glucosamine 6-phosphate + H2O -> Acetate + D-Glucosamine 6-phosphate | cytosol | 3.5.1.25 | k141_49_1 or k141_49_191 | -
G6PDA: Glucosamine-6-phosphate deaminase | D-Glucosamine 6-phosphate + H2O -> D-Fructose 6-phosphate + Ammonium | cytosol | 3.5.99.6 | k141_23_119 | -
ACNML: N-Acetylneuraminate lyase | N-Acetylneuraminate -> N-Acetyl-D-mannosamine + Pyruvate | cytosol | 4.1.3.3 | k141_50_12 or k141_68_194 | -
MCITL2: Methylisocitrate lyase | Methylisocitrate <-> Pyruvate + Succinate | cytosol | 4.1.3.30 | k141_73_563 | -
OCOAT2r: 3-oxoacid CoA-transferase (Succinyl-CoA: 3-methylbutanoate) | 3-Methylbutanoic acid + Succinyl-CoA <-> Isovaleryl-CoA + Succinate | cytosol | - | k141_1_48 | -
MBCOAi: 3-Methylbutanoyl-CoA:(acceptor) 2,3-oxidoreductase | Flavin adenine dinucleotide oxidized + Isovaleryl-CoA <-> 3-Methylbut-2-enoyl-CoA + Flavin adenine dinucleotide reduced | cytosol | 1.3.8.4, 1.3.8.7, 1.3.99.10 | k141_41_28 | -
PPCSCT: Propanoyl-CoA: succinate CoA-transferase | Propanoyl-CoA + Succinate -> Propionate (n-C3:0) + Succinyl-CoA | cytosol | 2.8.3.1 | k141_1_48 | -
ACCOAL: Acetate-CoA ligase (ADP-forming) | ATP + Coenzyme A + Propionate (n-C3:0) -> ADP + Phosphate + Propanoyl-CoA | cytosol | 6.2.1.13 | k141_45_122 | -
MCITS: 2-methylcitrate synthase | H2O + Oxaloacetate + Propanoyl-CoA -> 2-Methylcitrate + Coenzyme A + H+ | cytosol | 2.3.3.5 | k141_53_286 | -
MCITD: 2-methylcitrate dehydratase | 2-Methylcitrate -> Cis-2-Methylaconitate + H2O | cytosol | 4.2.1.79 | - | -
MICITDr: 2-methylisocitrate dehydratase | Cis-2-Methylaconitate + H2O <-> Methylisocitrate | cytosol | 4.2.1.99 | k141_53_288 | -
PTA2: Phosphate acetyltransferase | Phosphate + Propanoyl-CoA -> Coenzyme A + Propanoyl phosphate | cytosol | 2.3.1.222, 2.3.1.8 | k141_45_157 or k141_53_156 | -
PPAKr: Propionate kinase | ADP + Propanoyl phosphate <-> ATP + Propionate (n-C3:0) | cytosol | 2.7.2.15 | k141_45_156 | -
MMM: Methylmalonyl-CoA mutase | Succinyl-CoA -> (S)-Methylmalonyl-CoA | cytosol | - | k141_53_332 | -
MMCD: Methylmalonyl-CoA decarboxylase | H+ + (S)-Methylmalonyl-CoA -> CO2 + Propanoyl-CoA | cytosol | 4.1.1.41, 4.1.1.9 | k141_68_59 | -
MME: Methylmalonyl-CoA epimerase | (R)-Methylmalonyl-CoA <-> (S)-Methylmalonyl-CoA | cytosol | 5.1.99.1 | k141_49_366 | -
MMM2: Methylmalonyl-CoA mutase | Succinyl-CoA -> (R)-Methylmalonyl-CoA | cytosol | 5.4.99.2 | k141_53_332 or (k141_53_332 and k141_53_333) | -
ALCD19: Alcohol dehydrogenase (glycerol) | D-Glyceraldehyde + H+ + Nicotinamide adenine dinucleotide - reduced <-> Glycerol + Nicotinamide adenine dinucleotide | cytosol | 1.1.1.21, 1.1.1.72 | k141_29_162 or k141_45_358 | -
GLYK: Glycerol kinase | ATP + Glycerol -> ADP + Glycerol 3-phosphate + H+ | cytosol | 2.7.1.30 | k141_45_356 | -
G3PD2: Glycerol-3-phosphate dehydrogenase (NADP) | Glycerol 3-phosphate + Nicotinamide adenine dinucleotide phosphate <-> Dihydroxyacetone phosphate + H+ + Nicotinamide adenine dinucleotide phosphate - reduced | cytosol | 1.1.1.94 | k141_53_342 | -
ALKP: Alkaline phosphatase | Dihydroxyacetone phosphate + H2O -> Dihydroxyacetone + Phosphate | cytosol | 3.1.3.1, 3.1.3.2 | k141_16_8 or k141_45_155 or k141_49_24 | -
DHAPT: Dihydroxyacetone phosphotransferase | Dihydroxyacetone + Phosphoenolpyruvate -> Dihydroxyacetone phosphate + Pyruvate | cytosol | 2.7.1.121 | k141_34_185 | -
FCLPA: L-fuculose 1-phosphate aldolase | L-Fuculose 1-phosphate <-> Dihydroxyacetone phosphate + L-Lactaldehyde | cytosol | 4.1.2.17 | - | -
RMPA: Rhamnulose-1-phosphate aldolase | L-Rhamnulose 1-phosphate <-> Dihydroxyacetone phosphate + L-Lactaldehyde | cytosol | 4.1.2.19 | k141_45_356 | -
TGBPA: Tagatose-bisphosphate aldolase | D-Tagatose 1,6-biphosphate <-> Dihydroxyacetone phosphate + Glyceraldehyde 3-phosphate | cytosol | 4.1.2.40 | k141_49_377 | -
LCARS: Lacaldehyde reductase (S-propane-1,2-diol forming) | H+ + L-Lactaldehyde + Nicotinamide adenine dinucleotide - reduced <-> (S)-Propane-1,2-diol + Nicotinamide adenine dinucleotide | cytosol | 1.1.1.77 | k141_29_162 or k141_45_358 | -
G3PT: Glycerol-3-phosphatase | Glycerol 3-phosphate + H2O -> Glycerol + Phosphate | cytosol | 3.1.3.2, 3.1.3.21 | k141_29_140 | -
ALCD4: Alcohol dehydrogenase (butanol) | Butanol + Nicotinamide adenine dinucleotide <-> Butanal + H+ + Nicotinamide adenine dinucleotide - reduced | cytosol | 1.1.1.- | k141_45_358 | -
ALDD4: Aldehyde dehydrogenase (butanal, NAD) | Butanal + H2O + Nicotinamide adenine dinucleotide -> Butyrate (n-C4:0) + 2 H+ + Nicotinamide adenine dinucleotide - reduced | cytosol | - | - | -
BUTCT: Acetyl-CoA:butyrate-CoA transferase | Acetyl-CoA + Butyrate (n-C4:0) -> Acetate + Butanoyl-CoA | cytosol | 2.8.3.8 | - | -
ALDD3y: Aldehyde dehydrogenase (propanal, NADP) | H2O + Nicotinamide adenine dinucleotide phosphate + Propanal -> 2 H+ + Nicotinamide adenine dinucleotide phosphate - reduced + Propionate (n-C3:0) | cytosol | - | k141_34_82 | -
ALLTAMH: Allantoate amidohydrolase | Allantoate + 2 H2O + 2 H+ -> CO2 + 2 Ammonium + (-)-Ureidoglycolate | cytosol | 3.5.3.9 | - | -
ARABDI: L-fucose isomerase | D Arabinose <-> D-Ribulose | cytosol | 5.3.1.3 | k141_45_359 | -
ARAI: L-arabinose isomerase | L-Arabinose <-> L-Ribulose | cytosol | 5.3.1.4, 5.3.1.5 | - | -
RBK_L1: L-ribulokinase (L-ribulose) | ATP + L-Ribulose -> ADP + H+ + L-Ribulose 5-phosphate | cytosol | 2.7.1.16 | k141_34_391 | -
RBP4E: L-ribulose-phosphate 4-epimerase | L-Ribulose 5-phosphate <-> D-Xylulose 5-phosphate | cytosol | 5.1.3.4 | k141_53_410 | -
CDGUNPD: 3,5-cyclic-nucleotide phosphodiesterase | Cyclic diguanosine monophosphate + H2O -> 5-Phosphoguanylyl(3->5)guanosine + H+ | cytosol | - | k141_11_27 or k141_45_180 or k141_45_69 or k141_68_28 or k141_73_158 | -
DKGLCNR1: 2,5-diketo-D-gluconate reductase | 2,5-diketo-D-gluconate + H+ + Nicotinamide adenine dinucleotide phosphate - reduced -> 2-Dehydro-L-gulonate + Nicotinamide adenine dinucleotide phosphate | cytosol | - | k141_73_198 or k141_73_218 | -
2DGULRGx: 2-Dehydro-L-gulonate reductase to gluconate (NADH) | 2-Dehydro-L-gulonate + H+ + Nicotinamide adenine dinucleotide - reduced -> D-Gluconate + Nicotinamide adenine dinucleotide | cytosol | - | k141_29_51 | -
2DGULRGy: 2-Dehydro-L-gulonate reductase to gluconate (NADPH) | 2-Dehydro-L-gulonate + H+ + Nicotinamide adenine dinucleotide phosphate - reduced -> D-Gluconate + Nicotinamide adenine dinucleotide phosphate | cytosol | - | k141_29_51 | -
2DGULRx: 2-dehydro-L-gulonate reductase (NADH) | 2-Dehydro-L-gulonate + H+ + Nicotinamide adenine dinucleotide - reduced -> L-Idonate + Nicotinamide adenine dinucleotide | cytosol | - | k141_29_51 | -
2DGULRy: 2-dehydro-L-gulonate reductase (NADPH) | 2-Dehydro-L-gulonate + H+ + Nicotinamide adenine dinucleotide phosphate - reduced -> L-Idonate + Nicotinamide adenine dinucleotide phosphate | cytosol | - | k141_29_51 | -
DKGLCNR2x: 2,5-diketo-D-gluconate reductase (NADH) | 2,5-diketo-D-gluconate + H+ + Nicotinamide adenine dinucleotide - reduced -> 5-Dehydro-D-gluconate + Nicotinamide adenine dinucleotide | cytosol | - | k141_29_51 | -
DKGLCNR2y: 2,5-diketo-D-gluconate reductase (NADPH) | 2,5-diketo-D-gluconate + H+ + Nicotinamide adenine dinucleotide phosphate - reduced -> 5-Dehydro-D-gluconate + Nicotinamide adenine dinucleotide phosphate | cytosol | 1.1.1.215 | k141_29_51 | -
DRBK: Deoxyribokinase | ATP + Deoxyribose -> 2-Deoxy-D-ribose 5-phosphate + ADP + H+ | cytosol | 2.7.1.15 | k141_49_414 | -
DRPA: Deoxyribose-phosphate aldolase | 2-Deoxy-D-ribose 5-phosphate -> Acetaldehyde + Glyceraldehyde 3-phosphate | cytosol | 4.1.2.4 | k141_5_15 | -
ALDD2y: Aldehyde dehydrogenase (acetaldehyde, NADP) | Acetaldehyde + H2O + Nicotinamide adenine dinucleotide phosphate -> Acetate + 2 H+ + Nicotinamide adenine dinucleotide phosphate - reduced | cytosol | 1.2.1.-, 1.2.1.4, 1.2.1.5 | k141_34_82 or k141_68_98 | -
DTARTD: D(-)-tartrate dehydratase | D-tartrate -> H2O + Oxaloacetate | cytosol | 4.2.1.81 | k141_33_6 | -
F1PP: D-fructose 1-phosphate phosphatase | D-Fructose 1-phosphate + H2O -> D-Fructose + Phosphate | cytosol | - | k141_11_36 or k141_29_140 | -
FCI: L-fucose isomerase | L-Fucose <-> L-fuculose | cytosol | 5.3.1.3 | k141_45_359 | -
FCLK: L-fuculokinase | ATP + L-fuculose -> ADP + L-Fuculose 1-phosphate + H+ | cytosol | 2.7.1.51 | - | -
FFSD: Beta-fructofuranosidase | H2O + Sucrose 6-phosphate -> D-Fructose + D-Glucose 6-phosphate | cytosol | 3.2.1.26 | k141_1_123 or k141_49_416 | -
G2PP: Glycerol-2-phosphate phosphatase | Glycerol 2-phosphate + H2O -> Glycerol + Phosphate | cytosol | 3.1.3.19 | k141_4_55 | -
G2PPpp: Glycerol 2-phosphate phosphatase (periplasmic) | Glycerol 2-phosphate + H2O -> Glycerol + Phosphate | periplasm | 3.1.3.19 | k141_16_8 | -
GALM2pp: Aldose-1-epimerase | Beta D-Galactose -> D-Galactose | periplasm | 5.1.3.3 | k141_45_267 | -
GALS3: A-galactosidase (melibiose) | H2O + Melibiose -> D-Galactose + D-Glucose | cytosol | 3.2.1.22 | k141_45_103 or k141_48_77 | -
GALKr: Galactokinase | ATP + D-Galactose <-> ADP + Alpha-D-Galactose 1-phosphate + H+ | cytosol | 2.7.1.6 | k141_68_90 | -
GUI2: Glucuronate isomerase (D-galacturonate) | D-Galacturonate <-> D-Tagaturonate | cytosol | 5.3.1.12 | k141_34_360 | -
HPYRI: Hydroxypyruvate isomerase | Hydroxypyruvate <-> 2-Hydroxy-3-oxopropanoate | cytosol | 5.3.1.22 | - | -
HPYRRx: Hydroxypyruvate reductase (NADH) | H+ + Hydroxypyruvate + Nicotinamide adenine dinucleotide - reduced -> (R)-Glycerate + Nicotinamide adenine dinucleotide | cytosol | 1.1.1.26, 1.1.1.29, 1.1.1.81 | k141_11_14 or k141_29_51 or k141_46_12 or k141_73_431 | -
HPYRRy: Hydroxypyruvate reductase (NADPH) | H+ + Hydroxypyruvate + Nicotinamide adenine dinucleotide phosphate - reduced -> (R)-Glycerate + Nicotinamide adenine dinucleotide phosphate | cytosol | 1.1.1.79, 1.1.1.81 | k141_11_14 or k141_29_51 or k141_73_431 | -
LACZ: B-galactosidase | H2O + Lactose -> D-Galactose + D-Glucose | cytosol | 3.2.1.108, 3.2.1.23 | k141_33_66 or k141_49_323 or k141_4_38 | -
LACZpp: B-galactosidase | H2O + Lactose -> D-Galactose + D-Glucose | periplasm | 3.2.1.108, 3.2.1.23 | k141_45_235 or k141_4_38 | -
MALDDH: Malate decarboxylating oxidoreductase (decarboxylating) | D-Malate + Nicotinamide adenine dinucleotide -> CO2 + Nicotinamide adenine dinucleotide - reduced + Pyruvate | cytosol | 1.1.1.83 | k141_41_92 | -
MANAO: Mannonate oxidoreductase | D-Mannonate + Nicotinamide adenine dinucleotide <-> D-Fructuronate + H+ + Nicotinamide adenine dinucleotide - reduced | cytosol | 1.1.1.57 | - | -
GUI1: Glucuronate isomerase (D-glucuronate) | D-Glucuronate <-> D-Fructuronate | cytosol | 5.3.1.12 | k141_34_360 | -
MANPGH: 2-O-alpha-mannosyl-6-phosphate-D-glycerate hydrolase | H2O + 2(alpha-D-Mannosyl-6-phosphate)-D-glycerate -> (R)-Glycerate + D-Mannose 6-phosphate | cytosol | 3.2.1.170 | k141_45_279 | -
MN6PP: Mannose 6-phosphate phosphatase | H2O + D-Mannose 6-phosphate -> D-Mannose + Phosphate | cytosol | - | k141_11_36 or k141_29_140 | -
HEX4: Hexokinase (D-mannose:ATP) | ATP + D-Mannose -> ADP + H+ + D-Mannose 6-phosphate | cytosol | 2.7.1.1, 2.7.1.7 | k141_34_199 | -
PMANM: Phosphomannomutase | D-Mannose 1-phosphate <-> D-Mannose 6-phosphate | cytosol | 5.4.2.8 | k141_29_32 or k141_29_74 or k141_53_406 | -
METGLCUR: 1-O-Methyl-Beta-D-glucuronidase | H2O + 1-O-methyl-Beta-D-glucuronate -> D-Glucuronate + Methanol | cytosol | - | k141_73_429 | -
ALCD1: Alcohol dehydrogenase (methanol) | Methanol + Nicotinamide adenine dinucleotide <-> Formaldehyde + H+ + Nicotinamide adenine dinucleotide - reduced | cytosol | 1.1.1.244 | k141_29_162 or k141_29_199 or k141_45_358 | -
MNNH: D-mannonate hydrolyase | D-Mannonate -> 2-Dehydro-3-deoxy-D-gluconate + H2O | cytosol | 4.2.1.8 | k141_11_56 | -
DDGLK: 2-dehydro-3-deoxygluconokinase | 2-Dehydro-3-deoxy-D-gluconate + ATP -> 2-Dehydro-3-deoxy-D-gluconate 6-phosphate + ADP + H+ | cytosol | 2.7.1.178, 2.7.1.45 | k141_34_31 | -
OBTFL: 2-Oxobutanoate formate lyase | 2-Oxobutanoate + Coenzyme A -> Formate + Propanoyl-CoA | cytosol | 2.3.1.54 | k141_29_116 or k141_4_48 or k141_4_49 or (k141_29_116 and k141_29_117) or (k141_4_48 and k141_4_49) | -
PFK_2: Phosphofructokinase | ATP + D-Tagatose 6-phosphate -> ADP + H+ + D-Tagatose 1,6-biphosphate | cytosol | 2.7.1.11, 2.7.1.144, 2.7.1.56 | k141_11_19 or k141_53_282 | -
PPDOy: Propane-1,2-diol:NADP+ 1-oxidoreductase | H+ + D-Lactaldehyde + Nicotinamide adenine dinucleotide phosphate - reduced -> (R)-Propane-1,2-diol + Nicotinamide adenine dinucleotide phosphate | cytosol | 1.1.1 | k141_33_154 or k141_40_21 or k141_73_218 | -
PPM: Phosphopentomutase | Alpha-D-Ribose 1-phosphate <-> Alpha-D-Ribose 5-phosphate | cytosol | 5.4.2.2, 5.4.2.7 | k141_29_32 or k141_53_406 | -
R5PP: Ribose 5-phosphate phosphatase | H2O + Alpha-D-Ribose 5-phosphate -> Phosphate + D-Ribose | cytosol | - | k141_11_36 or k141_29_140 | -
RBK: Ribokinase | ATP + D-Ribose -> ADP + H+ + Alpha-D-Ribose 5-phosphate | cytosol | 2.7.1.15 | k141_49_414 | -
R5PPpp: Ribose 5-phosphate phosphatase | H2O + Alpha-D-Ribose 5-phosphate -> Phosphate + D-Ribose | periplasm | - | k141_16_8 | -
RMI: L-rhamnose isomerase | L-Rhamnose <-> L-Rhamnulose | cytosol | 5.3.1.14 | - | -
RMK: Rhamnulokinase | ATP + L-Rhamnulose -> ADP + H+ + L-Rhamnulose 1-phosphate | cytosol | 2.7.1.5 | k141_45_356 | -
SUCR: Sucrose hydrolyzing enzyme | H2O + Sucrose -> D-Fructose + D-Glucose | cytosol | 2.4.1.10, 2.4.1.4, 2.4.1.9, 3.2.1.10, 3.2.1.20, 3.2.1.26, 3.2.1.48 | k141_1_123 or k141_49_287 | -
TRE6PH: Trehalose-6-phosphate hydrolase | H2O + Alpha,alpha'-Trehalose 6-phosphate -> D-Glucose 6-phosphate + D-Glucose | cytosol | 3.2.1.122, 3.2.1.93 | k141_49_339 or k141_49_373 or k141_49_382 | -
UDPGPpp: UDPglucose pyrophosphohydrolase | H2O + UDPglucose -> D-Glucose 1-phosphate + 2 H+ + UMP | periplasm | 3.6.1.45, 3.6.1.8, 3.6.1.9 | k141_45_89 | -
VCOAD: Acyl-CoA dehydrogenase (pentanoyl-CoA) | Flavin adenine dinucleotide oxidized + Pentanoyl-CoA <-> Flavin adenine dinucleotide reduced + Pent-2-enoyl-CoA | cytosol | - | k141_41_28 | -
XYLI1: Xylose isomerase | D-Xylose <-> D-Xylulose | cytosol | 5.3.1.5 | k141_34_390 | -
XYLK: Xylulokinase | ATP + D-Xylulose -> ADP + H+ + D-Xylulose 5-phosphate | cytosol | 2.7.1.17 | k141_34_391 | -
PACCOAL: Phenylacetate-CoA ligase | ATP + Coenzyme A + Phenylacetic acid -> AMP + Phenylacetyl-CoA + Diphosphate | cytosol | 6.2.1.30 | k141_34_114 | -
PACOAT: Phenylacetyl-CoA thioesterase | H2O + Phenylacetyl-CoA -> Coenzyme A + H+ + Phenylacetic acid | cytosol | - | - | -